# Cardiolipin Biosynthesis CL(a-13:0/a-13:0/18:2(9Z,11Z)/i-12:0)[rac] (SMP0538812)

Organism: Bos taurus
Category: Metabolite Pathway / Metabolic
Propagated by homology from SMP0356164

## Summary
Cardiolipin (CL) is an important component of the inner mitochondrial membrane where it constitutes about 20% of the total lipid composition. It is essential for the optimal function of numerous enzymes that are involved in mitochondrial energy metabolism (Wikipedia). Cardiolipin biosynthesis occurs mainly in the mitochondria, but there also exists an alternative synthesis route for CDP-diacylglycerol that takes place in the endoplasmic reticulum. This second route may supplement this pathway. All membrane-localized enzymes are coloured dark green in the image. First, dihydroxyacetone phosphate (or glycerone phosphate) from glycolysis is used by the cytosolic enzyme glycerol-3-phosphate dehydrogenase [NAD(+)] to synthesize sn-glycerol 3-phosphate. Second, the mitochondrial outer membrane enzyme glycerol-3-phosphate acyltransferase esterifies an acyl-group to the sn-1 position of sn-glycerol 3-phosphate to form 1-acyl-sn-glycerol 3-phosphate (lysophosphatidic acid or LPA). Third, the enzyme 1-acyl-sn-glycerol-3-phosphate acyltransferase converts LPA into phosphatidic acid (PA or 1,2-diacyl-sn-glycerol 3-phosphate) by esterifying an acyl-group to the sn-2 position of the glycerol backbone. PA is then transferred to the inner mitochondrial membrane to continue cardiolipin synthesis. Fourth, magnesium-dependent phosphatidate cytidylyltransferase catalyzes the conversion of PA into CDP-diacylglycerol. Fifth, CDP-diacylglycerol--glycerol-3-phosphate 3-phosphatidyltransferase synthesizes phosphatidylglycerophosphate (PGP). Sixth, phosphatidylglycerophosphatase and protein-tyrosine phosphatase dephosphorylates PGP to form phosphatidylglycerol (PG). Last, cardiolipin synthase catalyzes the synthesis of cardiolipin by transferring a phosphatidyl group from a second CDP-diacylglycerol to PG. It requires a divalent metal cation cofactor.

## Proteins
Glycerol-3-phosphate dehydrogenase [NAD(+)], cytoplasmic (GPD1, Q5EA88); Glycerol-3-phosphate dehydrogenase [NAD(+)], cytoplasmic (GPD1, Q2HJE6); Phosphatidate cytidylyltransferase 2 (CDS2, A0JNC1); CDP-diacylglycerol--glycerol-3-phosphate 3-phosphatidyltransferase, mitochondrial (PGS1, Q2KJ28); Glycerol-3-phosphate acyltransferase; 1-Acyl-sn-glycerol-3-phosphate acyltransferase epsilon; Phosphatidylglycerophosphatase and protein-tyrosine phosphatase 1; Cardiolipin synthase

## Genes in the diagram
GPAM, AGPAT4, PTPMT1, CRLS1

## Metabolites
Anteisotridecanoyl-CoA; CDP-DG(18:2(9Z,11Z)/i-12:0); CDP-DG(a-13:0/a-13:0); Coenzyme A; Cytidine monophosphate; Cytidine triphosphate; Dihydroxyacetone phosphate; Glycerol 3-phosphate; Hydrogen Ion; LysoPA(a-13:0/0:0); NAD; NADH; PA(a-13:0/a-13:0); PG(16:0/16:0); PGP(a-13:0/a-13:0); Phosphate; Pyrophosphate; Water

## Reactions among these elements
1. Dihydroxyacetone phosphate + NADH => Glycerol 3-phosphate + NAD; catalyst: Glycerol-3-phosphate dehydrogenase [NAD(+)], cytoplasmic (GPD1)
2. Anteisotridecanoyl-CoA + Glycerol 3-phosphate => Coenzyme A + LysoPA(a-13:0/0:0); catalyst: Glycerol-3-phosphate acyltransferase
3. LysoPA(a-13:0/0:0) + Anteisotridecanoyl-CoA => PA(a-13:0/a-13:0) + Coenzyme A; catalyst: 1-Acyl-sn-glycerol-3-phosphate acyltransferase epsilon
4. Cytidine triphosphate + PA(a-13:0/a-13:0) => Pyrophosphate + CDP-DG(a-13:0/a-13:0); catalyst: Phosphatidate cytidylyltransferase 2
5. CDP-DG(a-13:0/a-13:0) + Glycerol 3-phosphate => PGP(a-13:0/a-13:0) + Cytidine monophosphate; catalyst: CDP-diacylglycerol--glycerol-3-phosphate 3-phosphatidyltransferase, mitochondrial

## References
PMID 16305752, PMID 16276094, PMID 19393038